KBase model GCF_000213825.1: Transport, Inner Membrane
Organism: Streptococcus parauberis KCTC 11537
34 reactions and 47 genes.
The model file names no subsystems; reactions are grouped by the subsystem or pathway that their identifiers have in BiGG, VMH, KEGG or MetaCyc, so a group may be only a fragment of its pathway.

1. D-glucosamine transport via PEP:Pyr PTS
   Phosphoenolpyruvate [cytosol] + GLUM [extracellular space] <-> Pyruvate [cytosol] + D-Glucosamine phosphate [cytosol]
   Genes: STP_RS05775

2. D-fructose transport via PEP:Pyr PTS
   Phosphoenolpyruvate [cytosol] + D-Fructose [extracellular space] <-> Pyruvate [cytosol] + D-fructose-1-phosphate [cytosol]
   Genes: STP_RS05775 and STP_RS03235

3. mannitol transport via PEP:Pyr PTS
   Phosphoenolpyruvate [cytosol] + D-Mannitol [extracellular space] <-> Pyruvate [cytosol] + D-mannitol-1-phosphate [cytosol]
   Genes: STP_RS05775 and STP_RS04490 and STP_RS04480

4. maltose transport via PEP:Pyr PTS
   Phosphoenolpyruvate [cytosol] + Maltose [extracellular space] <-> Pyruvate [cytosol] + maltose-6-phosphate [cytosol]
   Genes: STP_RS05775 and STP_RS08745

5. sucrose transport via PEP:Pyr PTS
   Phosphoenolpyruvate [cytosol] + Sucrose [extracellular space] <-> Pyruvate [cytosol] + 6-Phosphosucrose [cytosol]
   Genes: STP_RS05775 and STP_RS01045

6. Galactitol transport via PEP:Pyr PTS
   Phosphoenolpyruvate [cytosol] + Dulcose [extracellular space] <-> Pyruvate [cytosol] + Galactitol 1-phosphate [cytosol]
   Genes: STP_RS05775

7. N-Acetyl-D-glucosamine transport via PEP:Pyr PTS
   Phosphoenolpyruvate [cytosol] + N-Acetyl-D-glucosamine [extracellular space] <-> Pyruvate [cytosol] + N-Acetyl-D-glucosamine 6-phosphate [cytosol]
   Genes: STP_RS05775

8. arbutin transport via PEP:Pyr PTS
   Phosphoenolpyruvate [cytosol] + Ursin [extracellular space] <-> Pyruvate [cytosol] + Arbutin-6P [cytosol]
   Genes: STP_RS05775 and STP_RS03535

9. D-sorbitol transport via PEP:Pyr PTS
   Phosphoenolpyruvate [cytosol] + Sorbitol [extracellular space] <-> Pyruvate [cytosol] + Sorbitol 6-phosphate [cytosol]
   Genes: STP_RS05775 and STP_RS10185 and STP_RS10180 and STP_RS10175

10. D-mannose transport via PEP:Pyr PTS
   Phosphoenolpyruvate [cytosol] + D-Mannose [extracellular space] <-> Pyruvate [cytosol] + D-mannose-6-phosphate [cytosol]
   Genes: STP_RS01340 or (STP_RS08900 and STP_RS05775 and STP_RS01350 and STP_RS08895 and STP_RS01345 and STP_RS09945)

11. D-glucose transport via PEP:Pyr PTS
   D-Glucose [extracellular space] + Phosphoenolpyruvate [cytosol] <-> Pyruvate [cytosol] + D-glucose-6-phosphate [cytosol]
   Genes: STP_RS05775 or STP_RS08745

12. trehalose transport via PEP:Pyr PTS
   Phosphoenolpyruvate [cytosol] + TRHL [extracellular space] <-> Pyruvate [cytosol] + Trehalose 6-phosphate [cytosol]
   Genes: STP_RS05775 and STP_RS10490

13. ATP phosphohydrolase (glycerol-3-phosphate-importing), EC 3.6.3.20, 7.6.2.j
   H2O [cytosol] + ATP [cytosol] + Glycerol-3-phosphate [extracellular space] -> ADP [cytosol] + Phosphate [cytosol] + H+ [cytosol] + Glycerol-3-phosphate [cytosol]
   Genes: STP_RS09110

14. nonpolar-amino-acid-transporting ATPase, EC 3.6.3.22
   H2O [cytosol] + ATP [cytosol] + L-Leucine [extracellular space] -> ADP [cytosol] + Phosphate [cytosol] + H+ [cytosol] + L-Leucine [cytosol]
   Genes: STP_RS07615 or STP_RS07625 or STP_RS07620 or STP_RS07630

15. arginine/ornithine antiporter
   L-Arginine [extracellular space] + Ornithine [cytosol] <-> L-Arginine [cytosol] + Ornithine [extracellular space]
   Genes: STP_RS10240 and STP_RS06295

16. nonpolar-amino-acid-transporting ATPase, EC 3.6.3.22
   H2O [cytosol] + ATP [cytosol] + L-Methionine [extracellular space] -> ADP [cytosol] + Phosphate [cytosol] + L-Methionine [cytosol] + H+ [cytosol]
   Genes: STP_RS08045

17. 2-dehydro-3-deoxy-D-gluconate transport via proton symport, reversible
   H+ [extracellular space] + 2-keto-3-deoxygluconate [extracellular space] <-> H+ [cytosol] + 2-keto-3-deoxygluconate [cytosol]
   Genes: STP_RS00670

18. spermidine transport via ABC system, EC 3.6.3.31
   H2O [cytosol] + ATP [cytosol] + Spermidine [extracellular space] -> ADP [cytosol] + Phosphate [cytosol] + H+ [cytosol] + Spermidine [cytosol]
   Genes: STP_RS03485 and STP_RS03495 and STP_RS03490

19. D-methionine transport via ABC system, EC 7.4.2.j
   H2O [cytosol] + ATP [cytosol] + D-Methionine [extracellular space] -> ADP [cytosol] + Phosphate [cytosol] + H+ [cytosol] + D-Methionine [cytosol]
   Genes: STP_RS08045

20. putrescine transport via ABC system, EC 3.6.3.31
   H2O [cytosol] + ATP [cytosol] + Putrescine [extracellular space] -> ADP [cytosol] + Phosphate [cytosol] + H+ [cytosol] + Putrescine [cytosol]
   Genes: STP_RS03485 and STP_RS03495 and STP_RS03490

21. ATP phosphohydrolase (polar-amino-acid-importing), EC 3.6.3.21
   H2O [cytosol] + ATP [cytosol] + L-Cysteine [extracellular space] -> ADP [cytosol] + Phosphate [cytosol] + H+ [cytosol] + L-Cysteine [cytosol]
   Genes: STP_RS01645

22. L-arabinose transport via ABC system
   H2O [cytosol] + ATP [cytosol] + L-Arabinose [extracellular space] -> ADP [cytosol] + Phosphate [cytosol] + H+ [cytosol] + L-Arabinose [cytosol]
   Genes: (STP_RS06650 and STP_RS06645 and STP_RS06640) or (STP_RS09095 and STP_RS08695)

23. ATP phosphohydrolase (disaccharide-importing), EC 3.6.3.18
   H2O [cytosol] + ATP [cytosol] + Amylotriose [extracellular space] -> ADP [cytosol] + Phosphate [cytosol] + H+ [cytosol] + Amylotriose [cytosol]
   Genes: STP_RS05480 and STP_RS05470

24. Maltose-ABC transport, EC 3.6.3.18, 3.6.3.19, 3.A.1.1.-
   H2O [cytosol] + ATP [cytosol] + Maltose [extracellular space] -> ADP [cytosol] + Phosphate [cytosol] + H+ [cytosol] + Maltose [cytosol]
   Genes: (STP_RS06650 and STP_RS06645 and STP_RS06640) or (STP_RS09095 and STP_RS08695) or (STP_RS05480 and STP_RS05470)

25. Glycine betaine transport via ABC system, EC 3.A.1.12.-
   H2O [cytosol] + ATP [cytosol] + BET [extracellular space] -> ADP [cytosol] + Phosphate [cytosol] + H+ [cytosol] + BET [cytosol]
   Genes: STP_RS10265 or STP_RS03685 or STP_RS03690 or STP_RS10265

26. nonpolar-amino-acid-transporting ATPase, EC 3.6.3.22
   H2O [cytosol] + ATP [cytosol] + L-Proline [extracellular space] -> ADP [cytosol] + Phosphate [cytosol] + H+ [cytosol] + L-Proline [cytosol]
   Genes: STP_RS03685 or STP_RS03690

27. manganese transport in via proton symport, EC 2.A.55.-.-
   Mn2+ [extracellular space] + H+ [extracellular space] -> Mn2+ [cytosol] + H+ [cytosol]
   Genes: STP_RS06535

28. monosaccharide-transporting ATPase, EC 3.6.3.17
   H2O [cytosol] + ATP [cytosol] + D-Ribose [extracellular space] -> ADP [cytosol] + Phosphate [cytosol] + H+ [cytosol] + D-Ribose [cytosol]
   Genes: STP_RS06240 and STP_RS06250 and STP_RS06245 and STP_RS06235

29. Crotono-betaine ABC transport
   H2O [cytosol] + ATP [cytosol] + crotonobetaine [extracellular space] -> ADP [cytosol] + Phosphate [cytosol] + H+ [cytosol] + crotonobetaine [cytosol]
   Genes: STP_RS10265

30. maltohexaose transport via ABC system
   H2O [cytosol] + ATP [cytosol] + Maltohexaose [extracellular space] -> ADP [cytosol] + Phosphate [cytosol] + H+ [cytosol] + Maltohexaose [cytosol]
   Genes: STP_RS05480 or STP_RS05470

31. nonpolar-amino-acid-transporting ATPase, EC 3.6.3.22
   H2O [cytosol] + ATP [cytosol] + L-Isoleucine [extracellular space] -> ADP [cytosol] + Phosphate [cytosol] + H+ [cytosol] + L-Isoleucine [cytosol]
   Genes: STP_RS07615 or STP_RS07625 or STP_RS07620 or STP_RS07630

32. ATP phosphohydrolase (polar-amino-acid-importing), EC 3.6.3.21, 7.4.2.1
   H2O [cytosol] + ATP [cytosol] + L-Glutamine [extracellular space] -> ADP [cytosol] + Phosphate [cytosol] + L-Glutamine [cytosol] + H+ [cytosol]
   Genes: STP_RS05525 and STP_RS06090

33. nonpolar-amino-acid-transporting ATPase, EC 3.6.3.22
   H2O [cytosol] + ATP [cytosol] + L-Valine [extracellular space] -> ADP [cytosol] + Phosphate [cytosol] + H+ [cytosol] + L-Valine [cytosol]
   Genes: STP_RS07615 or STP_RS07625 or STP_RS07620 or STP_RS07630

34. D-Glucose-ABC transport, EC 7.5.2.-
   H2O [cytosol] + ATP [cytosol] + D-Glucose [extracellular space] -> ADP [cytosol] + Phosphate [cytosol] + D-Glucose [cytosol] + H+ [cytosol]
   Genes: (STP_RS06650 and STP_RS06645 and STP_RS06640) or (STP_RS09095 and STP_RS08695)

Genes: STP_RS05775, STP_RS03235, STP_RS09110, STP_RS07615, STP_RS07625, STP_RS07620, STP_RS07630, STP_RS04490, STP_RS04480, STP_RS10240, STP_RS06295, STP_RS08745, STP_RS08045, STP_RS01045, STP_RS00670, STP_RS03485, STP_RS03495, STP_RS03490, STP_RS03535, STP_RS01645, STP_RS06650, STP_RS06645, STP_RS06640, STP_RS09095, STP_RS08695, STP_RS05480, STP_RS05470, STP_RS10185, STP_RS10180, STP_RS10175, STP_RS01340, STP_RS08900, STP_RS01350, STP_RS08895, STP_RS01345, STP_RS09945, STP_RS10265, STP_RS03685, STP_RS03690, STP_RS06535, STP_RS10490, STP_RS06240, STP_RS06250, STP_RS06245, STP_RS06235, STP_RS05525, STP_RS06090